bin26.mdl (vicru93/Community-scale-metabolic-modelling-in-AD): Amino sugar and nucleotide sugar metabolism
Organism: an organism or community that the file does not name
7 reactions and 9 genes.
The model file names no subsystems; reactions are grouped by the subsystem or pathway that their identifiers have in BiGG, VMH, KEGG or MetaCyc, so a group may be only a fragment of its pathway.

reaction | equation | compartment | EC | gene rule | PMID
CDPglucose 4,6-hydro-lyase | CDP-glucose => H2O + CDP-4-dehydro-6-deoxy-D-glucose | cytosol | 4.2.1.45 | bin26.fa_assembly.RAST.CDS.1771 and bin26.fa_assembly.RAST.CDS.1771_mRNA and bin26.fa_assembly.RAST.CDS.503 and bin26.fa_assembly.RAST.CDS.503_mRNA | -
UDP-N-acetylmuramate:NADP+ oxidoreductase | NADP + UDP-MurNAc <=> NADPH + H+ + UDP-N-acetylglucosamine enolpyruvate | cytosol | 1.1.1.158, 1.3.1.98 | (bin26.fa_assembly.RAST.CDS.171_mRNA and bin26.fa_assembly.RAST.CDS.171) or bin26.fa_assembly.RAST.CDS.171 | -
D-Glucosamine 1-phosphate 1,6-phosphomutase | D-Glucosamine1-phosphate <=> D-Glucosamine phosphate | cytosol | 5.4.2.10 | bin26.fa_assembly.RAST.CDS.1930 | -
Acetyl-CoA:D-glucosamine-1-phosphate N-acetyltransferase | Acetyl-CoA + D-Glucosamine1-phosphate => N-Acetyl-D-glucosamine1-phosphate + CoA + H+ | cytosol | 2.3.1.157 | - | -
UTP:N-acetyl-alpha-D-glucosamine-1-phosphate uridylyltransferase | UTP + N-Acetyl-D-glucosamine1-phosphate => PPi + UDP-N-acetylglucosamine | cytosol | 2.7.7.23 | - | -
UDP-N-acetyl-D-glucosamine:NAD+ 6-oxidoreductase | H2O + 2 NAD + UDP-N-acetylglucosamine <=> 2 NADH + 3 H+ + UDP-N-acetyl-D-glucosaminouronate | cytosol | 1.1.1.136 | bin26.fa_assembly.RAST.CDS.1544_mRNA and bin26.fa_assembly.RAST.CDS.1544 | -
Phosphoenolpyruvate:UDP-N-acetyl-D-glucosamine 1-carboxyvinyl-transferase | UDP-N-acetylglucosamine + Phosphoenolpyruvate => Phosphate + UDP-N-acetylglucosamine enolpyruvate | cytosol | 2.5.1.7 | - | -